One subsystem of model_modified (SysBioChalmers/EnzymeConstrained_humanModels), a genome-scale metabolic model of Homo sapiens: 74 reactions and 56 genes.

reaction | equation | compartment | EC | gene rule | PMID
HMR_4214 | O2 + tryptophan -> L-formylkynurenine | cytosol | 1.13.11.11, 1.13.11.52 | IDO1 | 10564724, 446865, 7514170
HMR_4216 | H2O + L-formylkynurenine -> formate + H+ + kynurenine | cytosol | 3.5.1.49, 3.5.1.9 | AFMID | -
HMR_4222 | 4-hydroxy-2-quinolinecarboxylic acid + glutamate + H2O <-> AKG + kynurenine | cytosol | 2.6.1.7 | AADAT or KYAT3 or KYAT1 | 10756023
HMR_4244 | 3-hydroxy-L-kynurenine + AKG -> 4-(2-amino-3-hydroxyphenyl)-2,4-dioxobutanoate + glutamate | cytosol | 2.6.1.7 | AADAT or KYAT3 or KYAT1 | 1017797
HMR_4246 | 3-hydroxy-L-kynurenine + AKG <-> glutamate + H2O + xanthurenate | cytosol | 2.6.1.7 | AADAT or KYAT3 or KYAT1 | 10559215, 8908429
HMR_6725 | AKG + phenylalanine <-> glutamate + phenylpyruvate | cytosol | 2.6.1.1, 2.6.1.5, 2.6.1.57 | GOT1 or GOT2 | -
HMR_6768 | AKG + tyrosine -> 4-hydroxyphenylpyruvate + glutamate | cytosol | 2.6.1.1, 2.6.1.5, 2.6.1.57 | GOT1 or GOT2 | 15865, 3207426, 4396841, 7719646, 7999802
HMR_4224 | H2O + kynurenine -> alanine + anthranilate + H+ | cytosol | 3.7.1.3 | KYNU | 12850267, 2243296, 2732805, 377059, 501446, 6027578, 6466295
HMR_4218 | H2O + L-formylkynurenine -> alanine + formylanthranilate + H+ | cytosol | 3.7.1.3 | KYNU | 11354681, 162555, 17334708, 1772066
HMR_4219 | formylanthranilate + H2O -> anthranilate + formate + H+ | cytosol | 3.5.1.9 | AFMID | 4140137, 4190298
HMR_4225 | 3-hydroxy-L-kynurenine + H2O -> 3-hydroxyanthranilate + alanine | cytosol | 3.7.1.3 | KYNU | -
HMR_4242 | glutaryl-CoA + H+ + ubiquinone -> CO2 + crotonyl-CoA + ubiquinol | mitochondria | 1.3.8.6 | GCDH | 3081514
HMR_4243 | FAD + glutaryl-CoA + H+ -> CO2 + crotonyl-CoA + FADH2 | mitochondria | 1.3.8.6 | GCDH | -
HMR_6713 | H2O + O2 + tryptamine -> H+ + H2O2 + indole-3-acetaldehyde + NH3 | cytosol | 1.4.3.4, 1.4.3.22 | MAOB or MAOA | -
HMR_6714 | H2O + indole-3-acetaldehyde + NAD+ -> 2 H+ + indoleacetate + NADH | cytosol | 1.2.1.3 | ALDH3A2 or ALDH2 or ALDH1B1 or ALDH9A1 or ALDH7A1 | -
HMR_6715 | indoleacetate + SAM -> methyl-indole-3-acetate + SAH | cytosol | 2.1.1.6 | COMT or LRRC51 or TOMT | 8527006
HMR_6716 | 5-hydroxy-L-tryptophan + O2 -> 5-hydroxy-N-formylkynurenine | cytosol | 1.13.11.52 | IDO1 | -
HMR_6717 | 5-hydroxy-N-formylkynurenine + H2O -> 5-hydroxykynurenine + formate + H+ | cytosol | 3.5.1.9 | AFMID | -
HMR_6718 | 5-hydroxykynurenine + H+ -> 5-hydroxykynurenamine + CO2 | cytosol | 4.1.1.28 | DDC | -
HMR_6719 | 5-hydroxykynurenamine + O2 -> 4,6-dihydroxyquinoline + H+ + H2O2 + NH3 | cytosol | 1.4.3.4 | MAOB or MAOA | -
HMR_6734 | H2O + salsolinol <-> acetaldehyde + dopamine | cytosol | - | - | 8891913, 10556560
HMR_6741 | ascorbate + dopamine + H+ + O2 -> dehydroascorbic acid + H2O + noradrenaline | cytosol | 1.14.17.1 | DBH | -
HMR_6750 | noradrenaline + SAM -> H+ + normetanephrine + SAH | cytosol | 2.1.1.6 | COMT or LRRC51 or TOMT | -
HMR_6751 | H2O + normetanephrine + O2 -> 3-methoxy-4-hydroxyphenylglycolaldehyde + H+ + H2O2 + NH3 | cytosol | 1.4.3.4 | MAOB or MAOA | -
HMR_6748 | 3-methoxy-4-hydroxyphenylglycolaldehyde + H2O + NAD+ -> 2 H+ + NADH + vanillylmandelate | cytosol | 1.2.1.5 | ALDH3B1 or ALDH3A1 or ALDH1A3 | 17379813, 18621017
Catechol O-Methyltransferase | 3,4-dihydroxymandelate + SAM <-> H+ + SAH + vanillylmandelate | cytosol | 2.1.1.6 | COMT or LRRC51 or TOMT | -
HMR_6749 | 3-methoxy-4-hydroxyphenylglycolaldehyde + H2O + NADP+ -> 2 H+ + NADPH + vanillylmandelate | cytosol | 1.2.1.5 | ALDH3B1 or ALDH3A1 or ALDH1A3 | 17379813, 18621017
HMR_6752 | H2O + noradrenaline + O2 -> 3,4-dihydroxymandelaldehyde + H+ + H2O2 + NH3 | cytosol | 1.4.3.4 | MAOB or MAOA | -
HMR_6753 | 3,4-dihydroxymandelaldehyde + H2O + NAD+ -> 3,4-dihydroxymandelate + 2 H+ + NADH | cytosol | 1.2.1.5 | ALDH3B1 or ALDH3A1 or ALDH1A3 | 10424772, 11958479, 3466164
HMR_6754 | 3,4-dihydroxymandelaldehyde + H2O + NADP+ -> 3,4-dihydroxymandelate + 2 H+ + NADPH | cytosol | 1.2.1.5 | ALDH3B1 or ALDH3A1 or ALDH1A3 | 11790142, 12604221
HMR_6756 | 3,4-dihydroxymandelaldehyde + H+ + NADH <-> 3,4-dihydroxyphenylethyleneglycol + NAD+ | cytosol | 1.1.1.1 | ADH5 | -
HMR_6758 | dopamine + H2O + O2 -> 3,4-dihydroxyphenylacetaldehyde + H+ + H2O2 + NH3 | cytosol | 1.4.3.4, 1.4.3.6, 1.4.3.21, 1.4.3.22 | MAOB or AOC2 or MAOA | -
HMR_6760 | 3,4-dihydroxyphenylacetaldehyde + H2O + NAD+ -> 3,4-dihydroxyphenylacetate + 2 H+ + NADH | cytosol | 1.2.1.5 | ALDH3B1 or ALDH3A1 or ALDH1A3 | -
HMR_6762 | 3,4-dihydroxyphenylacetate + SAM -> H+ + homovanillate + SAH | cytosol | 2.1.1.6 | COMT or LRRC51 or TOMT | -
HMR_6761 | 3,4-dihydroxyphenylacetaldehyde + H2O + NADP+ -> 3,4-dihydroxyphenylacetate + 2 H+ + NADPH | cytosol | 1.2.1.5 | ALDH3B1 or ALDH3A1 or ALDH1A3 | -
HMR_6763 | dopamine + SAM -> 3-methoxytyramine + H+ + SAH | cytosol | 2.1.1.6 | COMT or LRRC51 or TOMT | -
HMR_6764 | 3-methoxytyramine + H2O + O2 -> 3-methoxy-4-hydroxyphenylacetaldehyde + H+ + H2O2 + NH3 | cytosol | 1.4.3.4 | MAOB or MAOA | -
HMR_6766 | 3-methoxy-4-hydroxyphenylacetaldehyde + H2O + NAD+ -> 2 H+ + homovanillate + NADH | cytosol | 1.2.1.5 | ALDH3B1 or ALDH3A1 or ALDH1A3 | 17379813, 18621017
HMR_6767 | 3-methoxy-4-hydroxyphenylacetaldehyde + H2O + NADP+ -> 2 H+ + homovanillate + NADPH | cytosol | 1.2.1.5 | ALDH3B1 or ALDH3A1 or ALDH1A3 | 1898068
HMR_6808 | dopamine + H2O2 <-> dopamine-O-quinone + 2 H2O | cytosol | 1.11.1.7 | PRDX6 or PXDN | 9164836
HMR_6811 | 5-S-glutathionyl-dopamine <-> dopamine-O-quinone + GSH | cytosol | 2.5.1.18 | MGST1 or GSTP1 or MGST2 or GSTT2 or GSTZ1 or GSTT2B or GSTM1 or GSTM3 or MGST3 or GSTO1 or GSTM4 or GSTA4 or GSTK1 or GSTM2 | 9164836, 10903891
HMR_6813 | dopaminochrome + 2 H+ + H2O <-> dopamine-O-quinone + H2O2 | cytosol | 1.11.1.7, 1.11.1.8, 1.11.2.2 | PRDX6 | -
HMR_6815 | 5-S-glutathionyl-aminochrome reduced <-> dopaminochrome + GSH | cytosol | 2.5.1.18 | MGST1 or GSTP1 or MGST2 or GSTT2 or GSTZ1 or GSTT2B or GSTM1 or GSTM3 or MGST3 or GSTO1 or GSTM4 or GSTA4 or GSTK1 or GSTM2 | 9503014, 8307579, 9480897, 2034681, 2345169, 8276420, 8473333, 1885604, 7587384, 8617495, 7789971, 9396740, 9417084, 8703034, 9278457, 10783391, 12618591, 12042665, 12720545, 14742434
HMR_6817 | dopaminochrome + H+ + NADPH <-> leukoaminochrome + NADP+ | cytosol | 1.6.5.5 | CRYZ | 9164836
HMR_6883 | 5-S-glutathionyl-L-dopa <-> GSH + L-dopaquinone | cytosol | 2.5.1.18 | MGST1 or GSTP1 or MGST2 or GSTT2 or GSTZ1 or GSTT2B or GSTM1 or GSTM3 or MGST3 or GSTO1 or GSTM4 or GSTA4 or GSTK1 or GSTM2 | 10903891
HMR 6876 | 2-carboxy-2,3-dihydro-5,6-dihydroxyindole + L-dopaquinone <-> L-dopa + L-dopachrome | cytosol | - | - | 11744399
HMR_6730 | L-dopa + SAM -> 3-O-methyldopa + H+ + SAH | cytosol | 2.1.1.6 | COMT or LRRC51 or TOMT | 12075857
HMR_6736 | salsolinol + SAM -> H+ + N-methylsalsolinol + SAH | cytosol | 2.1.1.6 | COMT or LRRC51 or TOMT | 10556560, 8891913
HMR_6745 | adrenaline + H2O + O2 -> 3,4-dihydroxymandelaldehyde + H2O2 + methylamine | cytosol | 1.4.3.4 | MAOB or MAOA | -
HMR_6746 | adrenaline + SAM -> H+ + L-metanephrine + SAH | cytosol | 2.1.1.6 | COMT or LRRC51 or TOMT | -
L-Metanephrine:Oxygen Oxidoreductase (Deaminating) (Flavin-Containing) | H2O + L-metanephrine + O2 -> 3-methoxy-4-hydroxyphenylglycolaldehyde + H2O2 + methylamine | cytosol | 1.4.3.4 | MAOB or MAOA | -
HMR_6774 | homogentisate + O2 -> 4-maleylacetoacetate + H+ | cytosol | 1.13.11.5 | HGD | 7705358, 9244427
HMR_6776 | 4-maleylacetoacetate -> fumarylacetoacetate | cytosol | 5.2.1.2 | GSTZ1 | -
HMR_6778 | fumarylacetoacetate + H2O -> acetoacetate + fumarate + H+ | cytosol | 3.7.1.2 | FAH | 8364576
HMR_6788 | SAM + tyramine -> H+ + N-methyltyramine + SAH | cytosol | 2.1.1.49, 2.1.1.6 | COMT or LRRC51 or TOMT | 9813302, 10552930
HMR_6789 | H2O + O2 + tyramine -> 4-hydroxyphenylacetaldehyde + H+ + H2O2 + NH3 | cytosol | 1.4.3.4, 1.4.3.21 | MAOB or AOC2 or MAOA | -
HMR_6790 | 4-hydroxyphenylacetaldehyde + H2O + NAD+ -> 4-hydroxyphenylacetate + 2 H+ + NADH | cytosol | 1.2.1.5 | ALDH3B1 or ALDH3A1 or ALDH1A3 | -
HMR_6791 | 4-hydroxyphenylacetaldehyde + H2O + NADP+ -> 4-hydroxyphenylacetate + 2 H+ + NADPH | cytosol | 1.2.1.5 | ALDH3B1 or ALDH3A1 or ALDH1A3 | -
Steryl-Sulfatase | 3,5,3-triiodothyronine-4-sulfate + H2O -> H+ + reverse triiodthyronine + sulfate | cytosol | 3.1.6.2 | STS | 3988241, 8767510, 2765556, 7263841, 11861502
Thyroxine 5'-Deiodinase | 3,3-diiodo-L-thyronine + iodide + NADP+ <-> NADPH + reverse triiodthyronine | cytosol | 1.97.1.10 | DIO2 | -
HMR_6849 | 3,5-diiodo-L-thyronine + NADPH <-> 3-monoiodo-L-thyronine + iodide + NADP+ | endoplasmic reticulum | 1.97.1.10 | DIO2 | -
HMR_6827 | 3,3-diiodo-L-thyronine + iodide + NADP+ <-> NADPH + triiodothyronine | endoplasmic reticulum | 1.97.1.10, 1.97.1.11 | DIO2 | -
HMR_6841 | 3,5-diiodo-L-thyronine + iodide + NADP+ <-> NADPH + triiodothyronine | endoplasmic reticulum | 1.97.1.10 | DIO2 | -
HMR_6855 | iodide + NADP+ + triiodothyronine <-> NADPH + thyroxine | endoplasmic reticulum | 1.97.1.10 | DIO2 | -
HMR_6835 | 3,3-diiodo-L-thyronine + iodide + NADP+ <-> NADPH + reverse triiodthyronine | endoplasmic reticulum | 1.97.1.10 | DIO2 | -
L-Phenylalanine:Oxygen Oxidoreductase (Decarboxylating) | O2 + phenylalanine -> 2-phenylacetamide + CO2 + H2O | cytosol | 1.11.1.7 | PRDX6 or PXDN | -
Thyroxine 5'-Deiodinase | 3,3-diiodo-L-thyronine + iodide + NADP+ <-> NADPH + triiodothyronine | cytosol | 1.97.1.10, 1.97.1.11 | DIO2 | -
L-Thyroxine Iodohydrolase (Reducing) | iodide + NADP+ + triiodothyronine <-> NADPH + thyroxine | cytosol | 1.97.1.10 | DIO2 | -
HMR_6829 | 3,3-diiodo-L-thyronine + PAPS -> 3,3-diiodo-L-thyronine-4-O-sulfate + H+ + PAP | cytosol | 2.8.2.- | NDST1 or UST or CHST10 or HS6ST1 or CHST7 or HS2ST1 or NDST2 or CHST2 | 10199779, 9463486, 8767510, 11397879, 12039030
HMR_6831 | 3,3-diiodo-L-thyronine-4-O-sulfate + H2O -> 3,3-diiodo-L-thyronine + H+ + sulfate | cytosol | 3.1.6.2 | STS | 8767510, 2765556, 7263841, 11861502, 3988241
HMR 6844 | 3,5-diiodo-L-thyronine + PAPS -> 3,5-diiodo-L-thyronine-4-O-sulfate + H+ + PAP | cytosol | 2.8.2.- | SULT1C2 | 10199779, 9463486, 8767510, 11397879, 12039030
HMR_6845 | 3,5-diiodo-L-thyronine-4-O-sulfate + H2O -> 3,5-diiodo-L-thyronine + H+ + sulfate | cytosol | 3.1.6.2 | STS | 3988241, 8767510, 2765556, 7263841, 11861502
HMR 6850 | 3-monoiodo-L-thyronine + PAPS -> 3-monoiodo-L-thyronine-4-O-sulfate + H+ + PAP | cytosol | 2.8.2.- | SULT1C2 | 10199779, 9463486, 8767510, 11397879, 12039030
HMR_6851 | 3-monoiodo-L-thyronine-4-O-sulfate + H2O -> 3-monoiodo-L-thyronine + H+ + sulfate | cytosol | 3.1.6.2 | STS | 3988241, 8767510, 2765556, 7263841, 11861502

Genes: IDO1, AFMID, KYNU, AADAT, KYAT3, KYAT1, GCDH, MAOB, MAOA, ALDH3A2, ALDH2, ALDH1B1, ALDH9A1, ALDH7A1, COMT, LRRC51, TOMT, DDC, GOT1, GOT2, DBH, ALDH3B1, ALDH3A1, ALDH1A3, ADH5, AOC2, HGD, GSTZ1, FAH, PRDX6, PXDN, MGST1, GSTP1, MGST2, GSTT2, GSTT2B, GSTM1, GSTM3, MGST3, GSTO1, GSTM4, GSTA4, GSTK1, GSTM2, CRYZ, DIO2, NDST1, UST, CHST10, HS6ST1, CHST7, HS2ST1, NDST2, CHST2, STS, SULT1C2

Subsystem: Phenylalanine, tyrosine and tryptophan biosynthesis